Pseudomonas putida KT2440 (matthiaskoenig/cy3sbml): Alanine and Aspartate Metabolism
Organism: Pseudomonas putida KT2440
8 reactions and 7 genes.

reaction | equation | compartment | EC | gene rule | PMID
Alanine racemase | L-Alanine ⇌ D-Alanine | cytosol | 5.1.1.1 | dadX | -
L-alanine transaminase | 2-Oxoglutarate + L-Alanine ⇌ L-Glutamate + Pyruvate | cytosol | 2.6.1.2 | - | -
Alanyl-tRNA synthetase | L-Alanine + ATP + TRNA(Ala) → L-Alanyl-tRNA(Ala) + AMP + Diphosphate | cytosol | 6.1.1.7 | alaS | -
L-asparaginase | L-Asparagine + H2O → L-Aspartate + Ammonium | cytosol | 3.5.1.1, 3.5.1.38, 3.5.5.4 | ansB | -
Asparagine synthase (glutamine-hydrolysing) | L-Aspartate + ATP + L-Glutamine + H2O → AMP + L-Asparagine + L-Glutamate + H+ + Diphosphate | cytosol | 6.3.5.4 | asnB | -
L-aspartate oxidase | L-Aspartate + H2O + O2 → Hydrogen peroxide + Ammonium + Oxaloacetate | cytosol | 1.4.3.16, 1.4.3.2 | nadB | -
L-aspartase | L-Aspartate → Fumarate + Ammonium | cytosol | 4.3.1.1 | aspA | -
Aspartyl-tRNA synthetase | L-Aspartate + ATP + TRNA(Asp) → AMP + L-Aspartyl-tRNA(Asp) + Diphosphate | cytosol | 6.1.1.12, 6.1.1.23 | aspS | -